# Cardiolipin Biosynthesis CL(16:0/i-18:0/24:0/24:0) (SMP0208973)

Organism: Homo sapiens
Category: Metabolite Pathway / Metabolic

## Description
Cardiolipin (CL) is an important component of the inner mitochondrial membrane where it constitutes about 20% of the total lipid composition. It is essential for the optimal function of numerous enzymes that are involved in mitochondrial energy metabolism (Wikipedia). Cardiolipin biosynthesis occurs mainly in the mitochondria, but there also exists an alternative synthesis route for CDP-diacylglycerol that takes place in the endoplasmic reticulum. This second route may supplement this pathway. All membrane-localized enzymes are coloured dark green in the image. First, dihydroxyacetone phosphate (or glycerone phosphate) from glycolysis is used by the cytosolic enzyme glycerol-3-phosphate dehydrogenase [NAD(+)] to synthesize sn-glycerol 3-phosphate. Second, the mitochondrial outer membrane enzyme glycerol-3-phosphate acyltransferase esterifies an acyl-group to the sn-1 position of sn-glycerol 3-phosphate to form 1-acyl-sn-glycerol 3-phosphate (lysophosphatidic acid or LPA). Third, the enzyme 1-acyl-sn-glycerol-3-phosphate acyltransferase converts LPA into phosphatidic acid (PA or 1,2-diacyl-sn-glycerol 3-phosphate) by esterifying an acyl-group to the sn-2 position of the glycerol backbone. PA is then transferred to the inner mitochondrial membrane to continue cardiolipin synthesis. Fourth, magnesium-dependent phosphatidate cytidylyltransferase catalyzes the conversion of PA into CDP-diacylglycerol. Fifth, CDP-diacylglycerol--glycerol-3-phosphate 3-phosphatidyltransferase synthesizes phosphatidylglycerophosphate (PGP). Sixth, phosphatidylglycerophosphatase and protein-tyrosine phosphatase dephosphorylates PGP to form phosphatidylglycerol (PG). Last, cardiolipin synthase catalyzes the synthesis of cardiolipin by transferring a phosphatidyl group from a second CDP-diacylglycerol to PG. It requires a divalent metal cation cofactor.

## Reactions among these elements
1. Dihydroxyacetone phosphate + NADH => Glycerol 3-phosphate + NAD; enzyme: Glycerol-3-phosphate dehydrogenase [NAD(+)], cytoplasmic (GPD1)

## Proteins
Glycerol-3-phosphate dehydrogenase [NAD(+)], cytoplasmic (GPD1, P21695); 1-Acyl-sn-glycerol-3-phosphate acyltransferase epsilon (AGPAT5, Q9NUQ2); Phosphatidate cytidylyltransferase 2 (CDS2, O95674); CDP-diacylglycerol--glycerol-3-phosphate 3-phosphatidyltransferase, mitochondrial (PGS1, Q32NB8); Phosphatidylglycerophosphatase and protein-tyrosine phosphatase 1 (PTPMT1, Q8WUK0); Cardiolipin synthase (CRLS1, Q9UJA2); Glycerol-3-phosphate acyltransferase

## Genes in the diagram
GPAM

## Metabolites
CDP-DG(24:0/24:0); Coenzyme A; Cytidine monophosphate; Cytidine triphosphate; Dihydroxyacetone phosphate; Glycerol 3-phosphate; Hydrogen Ion; Isooctadecanoyl-CoA; LysoPA(16:0/0:0); NAD; NADH; PG(16:0/16:0); Phosphate; Pyrophosphate; Water

## References
PMID 16678169, PMID 21173190, PMID 22409430, PMID 18238778, PMID 24549054, PMID 7772607, PMID 14702039, PMID 17974005